One subsystem of carve_gram_Btheta (inestm28/BioinformaticsDissertation2022), a genome-scale metabolic model of an organism or community that the file does not name: 5 reactions and 1 gene.
The model file names no subsystems; reactions are grouped by the subsystem or pathway that their identifiers have in BiGG, VMH, KEGG or MetaCyc, so a group may be only a fragment of its pathway.

1. CHOLINE-SULFATASE-RXN, EC 3.1.6.6
   Choline sulfate + H2O => Choline + H+ + Sulfate  (cytosol)
   Genes: WP_158257889.1
   Rhea 20820, 20821; KEGG R01028; MetaNetX MNXR96704

2. Carnitine 3 dehydrogenase
   L-Carnitine + NAD+ => 3 dehydrocarnitine + H+ + NADH  (cytosol)

3. 3 oxoacid CoA transferase  Succinyl CoA dehydrocarnitine
   3 dehydrocarnitine + Succinyl-CoA => 3 dehydrocarnitine coenzyme A + Succinate  (cytosol)

4. Glycine betaine CoA C acetyltransferase
   CoA + 3 dehydrocarnitine coenzyme A <=> Acetyl-CoA + Glycine betaine coenzyme A  (cytosol)

5. Glycine betaine CoA thioesterase
   Glycine betaine coenzyme A + H2O => CoA + Glycine betaine + H+  (cytosol)

Subsystem: Alternate Carbon and Nitrogen source, Amines and Polyamines Metabolism